Reactions with no subsystem in Pseudomonas aeruginosa PAO1 (part 2 of 3)
Subsystem of Model Exported from COBRA Toolbox (FioSysBio/findtargetsweb_old), a genome-scale metabolic model of Pseudomonas aeruginosa PAO1. It holds 755 reactions and 484 genes.

- ATP C10H12N5O13P3 + L-Glutamate + TRNA (Glu) -> AMP C10H12N5O7P + L-Glutamyl-tRNA(Glu) + Diphosphate in the cytoplasm. GLUTRS_649, encoded by PA4724.
- L-Glutamate + 3-(Imidazol-4-yl)-2-oxopropyl phosphate -> 2-Oxoglutarate + H+ + L-Histidinol phosphate in the cytoplasm. HSTPT_850, encoded by PA2531.
- H2O + L-Histidinol phosphate -> L-Histidinol + Phosphate in the cytoplasm. HISTP_813, encoded by PA0006.
- H2O + L-Histidinol phosphate -> L-Histidinol + Phosphate in the cytoplasm. HISTP_814, encoded by PA1616.
- L-Glutamate + 3-(Imidazol-4-yl)-2-oxopropyl phosphate -> 2-Oxoglutarate + H+ + L-Histidinol phosphate in the cytoplasm. HSTPT_851, encoded by hisC2 [PA3165].
- L-Glutamate + 3-(Imidazol-4-yl)-2-oxopropyl phosphate -> 2-Oxoglutarate + H+ + L-Histidinol phosphate in the cytoplasm. HSTPT_852, encoded by hisC1 [PA4447].
- 4-Methyl-2-oxopentanoate + L-Glutamate -> 2-Oxoglutarate + L-Leucine in the cytoplasm. LEUTAi_915, encoded by phhC [PA0870].
- 4-Methyl-2-oxopentanoate + L-Glutamate -> 2-Oxoglutarate + L-Leucine in the cytoplasm. LEUTAi_916, encoded by PA3139.
- 4-Methyl-2-oxopentanoate + L-Glutamate -> 2-Oxoglutarate + L-Leucine in the cytoplasm. LEUTAi_917, encoded by ilvE [PA5013].
- L-Glutamate + Phenylpyruvate -> 2-Oxoglutarate + L-Phenylalanine in the cytoplasm. PHETA1_b_1221, encoded by phhC [PA0870].
- O2 + L-Phenylalanine + Tetrahydrobiopterin -> 4hthb + L-Tyrosine in the cytoplasm. PHE4MOi3, encoded by phhA [PA0872].
- 4hthb -> 6,7-Dihydrobiopterin + H2O in the cytoplasm. 4AHD2_f, encoded by phhB [PA0871].
- 6,7-Dihydrobiopterin + H2O -> 4hthb in the cytoplasm. 4AHD2_b, encoded by phhB [PA0871].
- 6,7-Dihydrobiopterin + H+ + Nicotinamide adenine dinucleotide phosphate - reduced -> Nicotinamide adenine dinucleotide phosphate + Tetrahydrobiopterin in the cytoplasm. HPDOAi, no gene assigned.
- ATP C10H12N5O13P3 + TRNA(Tyr) + L-Tyrosine -> AMP C10H12N5O7P + Diphosphate + L-Tyrosyl-tRNA(Tyr) in the cytoplasm. TYRTRS_1496, encoded by tyrZ [PA0668].
- ATP C10H12N5O13P3 + TRNA(Tyr) + L-Tyrosine -> AMP C10H12N5O7P + Diphosphate + L-Tyrosyl-tRNA(Tyr) in the cytoplasm. TYRTRS_1497, encoded by tyrS [PA4138].
- 2-keto-4-methylthiobutyrate + L-Tyrosine -> hoxpoxp + L-Methionine in the cytoplasm. 2-keto-4-methylthiobutyrate transamination, encoded by PA3139.
- L-Glutamate + Phenylpyruvate -> 2-Oxoglutarate + L-Phenylalanine in the cytoplasm. PHETA1_b_1223, encoded by PA3139.
- ATP C10H12N5O13P3 + L-Glutamine + H2O + Xanthosine 5'-phosphate -> AMP C10H12N5O7P + L-Glutamate + GMP C10H12N5O8P + 2 H+ + Diphosphate in the cytoplasm. GMPS2_724, encoded by guaA [PA3769].
- 2 ATP C10H12N5O13P3 + 2 L-Glutamine + H2O + Hydrogenobyrinate -> 2 ADP C10H12N5O10P2 + 2 L-Glutamate + H+ + Hydrogenobyrinate a,c diamide + Diphosphate in the cytoplasm. HGBAMS, encoded by cobB [PA1273].
- ATP C10H12N5O13P3 + Co2+ + H2O + Hydrogenobyrinate a,c diamide + Nicotinamide adenine dinucleotide - reduced -> ADP C10H12N5O10P2 + Cob(II)yrinate a,c diamide + H+ + Nicotinamide adenine dinucleotide + Phosphate in the cytoplasm. HGBAMCOC_788, encoded by PA1923.
- ATP C10H12N5O13P3 + Co2+ + H2O + Hydrogenobyrinate a,c diamide + Nicotinamide adenine dinucleotide - reduced -> ADP C10H12N5O10P2 + Cob(II)yrinate a,c diamide + H+ + Nicotinamide adenine dinucleotide + Phosphate in the cytoplasm. HGBAMCOC_789, encoded by cobN [PA2944].
- L-Glutamine + 5-[(5-phospho-1-deoxyribulos-1-ylamino)methylideneamino]-1-(5-phosphoribosyl)imidazole-4-carboxamide -> 5-Amino-1-(5-Phospho-D-ribosyl)imidazole-4-carboxamide + D-erythro-1-(Imidazol-4-yl)glycerol 3-phosphate + L-Glutamate + 2 H+ in the cytoplasm. IG3PS_863, encoded by hisH2 [PA3152].
- L-Glutamine + 5-[(5-phospho-1-deoxyribulos-1-ylamino)methylideneamino]-1-(5-phosphoribosyl)imidazole-4-carboxamide -> 5-Amino-1-(5-Phospho-D-ribosyl)imidazole-4-carboxamide + D-erythro-1-(Imidazol-4-yl)glycerol 3-phosphate + L-Glutamate + 2 H+ in the cytoplasm. IG3PS_864, encoded by hisH1 [PA5142].
- ATP C10H12N5O13P3 + Deamino-NAD+ + L-Glutamine + H2O -> AMP C10H12N5O7P + L-Glutamate + H+ + Nicotinamide adenine dinucleotide + Diphosphate in the cytoplasm. NADS2i, encoded by nadE [PA4920].
- 2-keto-4-methylthiobutyrate + L-Glutamine -> 4coxbut + L-Methionine in the cytoplasm. 2-keto-4-methylthiobutyrate  transamination, encoded by PA3139.
- glusa + H2O + Nicotinamide adenine dinucleotide -> Glutarate + 2 H+ + Nicotinamide adenine dinucleotide - reduced in the cytoplasm. GLUSD, no gene assigned.
- ATP C10H12N5O13P3 + Coenzyme A + Glutarate -> ADP C10H12N5O10P2 + Glutaryl-CoA mitochondria + Phosphate in the cytoplasm. GLUTCOAs, no gene assigned.
- Flavin adenine dinucleotide oxidized + Glutaryl-CoA mitochondria + H+ -> Trans But 2 enoyl CoA C25H36N7O17P3S + CO2 + Flavin adenine dinucleotide reduced in the cytoplasm. GLTCOAD, encoded by gcdH [PA0447].
- L-Aspartate 4-semialdehyde + Nicotinamide adenine dinucleotide phosphate + Phosphate -> 4-Phospho-L-aspartate + H+ + Nicotinamide adenine dinucleotide phosphate - reduced in the cytoplasm. ASAD_f_230, encoded by PA3116.
- 4-Phospho-L-aspartate + H+ + Nicotinamide adenine dinucleotide phosphate - reduced -> L-Aspartate 4-semialdehyde + Nicotinamide adenine dinucleotide phosphate + Phosphate in the cytoplasm. ASAD_b_231, encoded by PA3116.
- L-Aspartate 4-semialdehyde + Nicotinamide adenine dinucleotide phosphate + Phosphate -> 4-Phospho-L-aspartate + H+ + Nicotinamide adenine dinucleotide phosphate - reduced in the cytoplasm. ASAD_f_232, encoded by asd [PA3117].
- 4-Phospho-L-aspartate + H+ + Nicotinamide adenine dinucleotide phosphate - reduced -> L-Aspartate 4-semialdehyde + Nicotinamide adenine dinucleotide phosphate + Phosphate in the cytoplasm. ASAD_b_233, encoded by asd [PA3117].
- D-Alanine + H2O + O2 -> Hydrogen peroxide + Ammonium + Pyruvate in the cytoplasm. DAMOX_ALA_417, encoded by PA1028.
- D-Alanine + H2O + O2 -> Hydrogen peroxide + Ammonium + Pyruvate in the cytoplasm. DAMOX_ALA_418, encoded by PA1267.
- D-Alanine + H2O + O2 -> Hydrogen peroxide + Ammonium + Pyruvate in the cytoplasm. DAMOX_ALA_419, encoded by PA1489.
- D-Alanine + H2O + O2 -> Hydrogen peroxide + Ammonium + Pyruvate in the cytoplasm. DAMOX_ALA_420, encoded by PA1565.
- D-Alanine + H2O + O2 -> Hydrogen peroxide + Ammonium + Pyruvate in the cytoplasm. DAMOX_ALA_421, encoded by PA1567.
- D-Alanine + H2O + O2 -> Hydrogen peroxide + Ammonium + Pyruvate in the cytoplasm. DAMOX_ALA_422, encoded by PA1918.
- D-Alanine + H2O + O2 -> Hydrogen peroxide + Ammonium + Pyruvate in the cytoplasm. DAMOX_ALA_423, encoded by hcnC [PA2195].
- D-Alanine + H2O + O2 -> Hydrogen peroxide + Ammonium + Pyruvate in the cytoplasm. DAMOX_ALA_424, encoded by PA2776.
- D-Alanine + H2O + O2 -> Hydrogen peroxide + Ammonium + Pyruvate in the cytoplasm. DAMOX_ALA_425, encoded by PA3424.
- D-Alanine + H2O + O2 -> Hydrogen peroxide + Ammonium + Pyruvate in the cytoplasm. DAMOX_ALA_426, encoded by PA3456.
- D-Alanine + H2O + O2 -> Hydrogen peroxide + Ammonium + Pyruvate in the cytoplasm. DAMOX_ALA_427, encoded by dauA [PA3863].
- D-Alanine + H2O + O2 -> Hydrogen peroxide + Ammonium + Pyruvate in the cytoplasm. DAMOX_ALA_428, encoded by PA4548.
- D-Alanine + H2O + O2 -> Hydrogen peroxide + Ammonium + Pyruvate in the cytoplasm. DAMOX_ALA_429, encoded by PA5145.
- D-Alanine + H2O + O2 -> Hydrogen peroxide + Ammonium + Pyruvate in the cytoplasm. DAMOX_ALA_430, encoded by PA5309.
- H2O + ppaca -> Acetaldehyde + Phosphate in the cytoplasm. PPACAH, encoded by phnX [PA1311].
- Coenzyme A + Malonate semialdehyde + Nicotinamide adenine dinucleotide -> Acetyl-CoA + CO2 + Nicotinamide adenine dinucleotide - reduced in the cytoplasm. MMSAD3_1007, encoded by PA0130.
- Coenzyme A + Malonate semialdehyde + Nicotinamide adenine dinucleotide -> Acetyl-CoA + CO2 + Nicotinamide adenine dinucleotide - reduced in the cytoplasm. MMSAD3_1008, encoded by PA0747.
- Coenzyme A + Malonate semialdehyde + Nicotinamide adenine dinucleotide -> Acetyl-CoA + CO2 + Nicotinamide adenine dinucleotide - reduced in the cytoplasm. MMSAD3_1009, encoded by mmsA [PA3570].
- ATP C10H12N5O13P3 -> CAMP C10H11N5O6P + Diphosphate in the cytoplasm. ADNCYC_101, encoded by exoY [PA2191].
- ATP C10H12N5O13P3 -> CAMP C10H11N5O6P + Diphosphate in the cytoplasm. ADNCYC_102, encoded by cyaB [PA3217].
- ATP C10H12N5O13P3 -> CAMP C10H11N5O6P + Diphosphate in the cytoplasm. ADNCYC_103, encoded by cyaA [PA5272].
- (S)-2-Acetolactate + H+ + Nicotinamide adenine dinucleotide phosphate - reduced -> (R)-2,3-Dihydroxy-3-methylbutanoate + Nicotinamide adenine dinucleotide phosphate in the cytoplasm. AHAI, encoded by ilvC [PA4694].
- 2 GDP D mannuronate -> algn + 2 GDP C10H12N5O11P2 in the cytoplasm. ALGLi, encoded by alg8 [PA3541] and alg44 [PA3542].
- algn -> algne in the cytoplasm. ALGNE, encoded by algK [PA3543] and algG [PA3545] and algX [PA3546].
- Acetyl-ACP + algne -> ACP + algna in the cytoplasm. ALGNA, encoded by algI [PA3548] and algJ [PA3549] and algF [PA3550].
- 2 ADP C10H12N5O10P2 + 2 H+ -> P1,P4-Bis(5'-adenosyl) tetraphosphate + H2O in the cytoplasm. AP4AHr_b, encoded by apaH [PA0590].
- P1,P4-Bis(5'-adenosyl) tetraphosphate + H2O -> 2 ADP C10H12N5O10P2 + 2 H+ in the cytoplasm. AP4AHr_f, encoded by apaH [PA0590].
- Benzoate + 2 H+ + Nicotinamide adenine dinucleotide - reduced + O2 -> bencisdiol + Nicotinamide adenine dinucleotide in the cytoplasm. BENA, encoded by xylZ [PA2516] and xylY [PA2517] and xylX [PA2518].
- ATP C10H12N5O13P3 + Biotin + H+ -> Biotinyl 5 AMP C20H27N7O9PS + Diphosphate in the cytoplasm. BTNL1, encoded by birA [PA4280].
- 2 Hydrogen peroxide -> 2 H2O + O2 in the cytoplasm. CAT_303, encoded by katE [PA2147].
- 2 Hydrogen peroxide -> 2 H2O + O2 in the cytoplasm. CAT_304, encoded by katA [PA4236].
- 2 Hydrogen peroxide -> 2 H2O + O2 in the cytoplasm. CAT_305, encoded by katB [PA4613].
- Catechol + O2 -> muc in the cytoplasm. CATA, encoded by catA [PA2507].
- ATP C10H12N5O13P3 + CO2 + Ammonium -> ADP C10H12N5O10P2 + Carbamoyl phosphate + 2 H+ in the cytoplasm. CBMK2, encoded by arcC [PA5173].
- Carbamoyl phosphate + L Ornithine C5H13N2O2 -> L-Citrulline + H+ + Phosphate in the cytoplasm. OCBT_f_1098, encoded by argF [PA3537].
- L-Citrulline + H+ + Ammonia -> L-Arginine + H2O in the cytoplasm. ARGDE_b, encoded by arcA [PA5171].
- L-Arginine + H+ -> Agmatine + CO2 in the cytoplasm. ARGDC_211, encoded by ldcA [PA1818].
- Agmatine + H2O -> Putrescine + Urea CH4N2O in the cytoplasm. AGMT_118, encoded by gpuA [PA0288].
- 4-Aminobutanoate + Urea CH4N2O -> 4gubut + H2O in the cytoplasm. GUADB_b, encoded by gbuA [PA1421].
- 4gubut + H2O -> 4-Aminobutanoate + Urea CH4N2O in the cytoplasm. GUADB_f, encoded by gbuA [PA1421].
- 2 H+ + H2O + Urea CH4N2O -> CO2 + 2 Ammonium in the cytoplasm. UREA2_1574, encoded by ureC [PA4868].
- 2 H+ + H2O + Urea CH4N2O -> CO2 + 2 Ammonium in the cytoplasm. UREA2_1575, encoded by ureA [PA4865] and ureB [PA4867].
- Agmatine + H2O -> Putrescine + Urea CH4N2O in the cytoplasm. AGMT_119, encoded by gbuA [PA1421].
- Agmatine + H2O -> cbmps + H+ + Ammonia in the cytoplasm. AGMTNDMN, encoded by aguA [PA0292].
- cbmps + H+ + H2O -> CO2 + Ammonia + Putrescine in the cytoplasm. CBMLPTAH, encoded by aguB [PA0293].
- L-Arginine + H+ -> Agmatine + CO2 in the cytoplasm. ARGDC_212, encoded by speC [PA4519].
- L-Arginine + H+ -> Agmatine + CO2 in the cytoplasm. ARGDC_213, encoded by speA [PA4839].
- L-Arginine + H2O -> L-Citrulline + H+ + Ammonia in the cytoplasm. ARGDE_f, encoded by arcA [PA5171].
- L-Citrulline + H+ + Phosphate -> Carbamoyl phosphate + L Ornithine C5H13N2O2 in the cytoplasm. OCBT_b_1099, encoded by argF [PA3537].
- Carbamoyl phosphate + L Ornithine C5H13N2O2 -> L-Citrulline + H+ + Phosphate in the cytoplasm. OCBT_f_1100, encoded by arcB [PA5172].
- L-Citrulline + H+ + Phosphate -> Carbamoyl phosphate + L Ornithine C5H13N2O2 in the cytoplasm. OCBT_b_1101, encoded by arcB [PA5172].
- H+ + L Ornithine C5H13N2O2 -> CO2 + Putrescine in the cytoplasm. ORNDC_1121, encoded by ldcA [PA1818].
- H+ + L Ornithine C5H13N2O2 -> CO2 + Putrescine in the cytoplasm. ORNDC_1122, encoded by speC [PA4519].
- L-Arginine + H2O -> L Ornithine C5H13N2O2 + Urea CH4N2O in the cytoplasm. ARGN_216, encoded by gpuA [PA0288].
- L-Arginine + H2O -> L Ornithine C5H13N2O2 + Urea CH4N2O in the cytoplasm. ARGN_217, encoded by gbuA [PA1421].
- L-Arginine + H2O -> L Ornithine C5H13N2O2 + Urea CH4N2O in the cytoplasm. ARGN_218, encoded by PA3175.
- Choline C5H14NO + Flavin adenine dinucleotide oxidized -> Betaine aldehyde + Flavin adenine dinucleotide reduced in the cytoplasm. CHOLD2_334, encoded by PA0364.
- Betaine aldehyde + H2O + Nicotinamide adenine dinucleotide -> Glycine betaine + 2 H+ + Nicotinamide adenine dinucleotide - reduced in the cytoplasm. BADH_273, encoded by PA0219.
- Betaine aldehyde + H2O + Nicotinamide adenine dinucleotide -> Glycine betaine + 2 H+ + Nicotinamide adenine dinucleotide - reduced in the cytoplasm. BADH_274, encoded by PA1027.
- Betaine aldehyde + H2O + Nicotinamide adenine dinucleotide -> Glycine betaine + 2 H+ + Nicotinamide adenine dinucleotide - reduced in the cytoplasm. BADH_275, encoded by exaC [PA1984].
- Betaine aldehyde + H2O + Nicotinamide adenine dinucleotide -> Glycine betaine + 2 H+ + Nicotinamide adenine dinucleotide - reduced in the cytoplasm. BADH_276, encoded by PA2125.
- Betaine aldehyde + H2O + Nicotinamide adenine dinucleotide -> Glycine betaine + 2 H+ + Nicotinamide adenine dinucleotide - reduced in the cytoplasm. BADH_277, encoded by PA3504.
- Betaine aldehyde + H2O + Nicotinamide adenine dinucleotide -> Glycine betaine + 2 H+ + Nicotinamide adenine dinucleotide - reduced in the cytoplasm. BADH_278, encoded by PA4022.
- Betaine aldehyde + H2O + Nicotinamide adenine dinucleotide -> Glycine betaine + 2 H+ + Nicotinamide adenine dinucleotide - reduced in the cytoplasm. BADH_279, encoded by PA4073.
- Betaine aldehyde + H2O + Nicotinamide adenine dinucleotide -> Glycine betaine + 2 H+ + Nicotinamide adenine dinucleotide - reduced in the cytoplasm. BADH_280, encoded by PA4189.
- Betaine aldehyde + H2O + Nicotinamide adenine dinucleotide -> Glycine betaine + 2 H+ + Nicotinamide adenine dinucleotide - reduced in the cytoplasm. BADH_281, encoded by PA4899.
- Betaine aldehyde + H2O + Nicotinamide adenine dinucleotide -> Glycine betaine + 2 H+ + Nicotinamide adenine dinucleotide - reduced in the cytoplasm. BADH_282, encoded by PA5312.
- Betaine aldehyde + H2O + Nicotinamide adenine dinucleotide -> Glycine betaine + 2 H+ + Nicotinamide adenine dinucleotide - reduced in the cytoplasm. BADH_283, encoded by betB [PA5373].
- Choline C5H14NO + Flavin adenine dinucleotide oxidized -> Betaine aldehyde + Flavin adenine dinucleotide reduced in the cytoplasm. CHOLD2_335, encoded by PA2124.
- Choline C5H14NO + Flavin adenine dinucleotide oxidized -> Betaine aldehyde + Flavin adenine dinucleotide reduced in the cytoplasm. CHOLD2_336, encoded by PA3710.
- Choline C5H14NO + Flavin adenine dinucleotide oxidized -> Betaine aldehyde + Flavin adenine dinucleotide reduced in the cytoplasm. CHOLD2_337, encoded by PA4100.
- Choline C5H14NO + Flavin adenine dinucleotide oxidized -> Betaine aldehyde + Flavin adenine dinucleotide reduced in the cytoplasm. CHOLD2_338, encoded by betA [PA5372].
- 2 Ferrocytochrome c C42H53FeN8O6S2 + 2 H+ + Hydrogen peroxide -> 2 Ferricytochrome c C42H52FeN8O6S2 + 2 H2O in the cytoplasm. CYCPO, encoded by ccpR [PA4587].
- DGTP C10H12N5O13P3 + H2O -> Deoxyguanosine + Inorganic triphosphate in the cytoplasm. DGTPH_441, encoded by dgt [PA1124].
- DGTP C10H12N5O13P3 + H2O -> Deoxyguanosine + Inorganic triphosphate in the cytoplasm. DGTPH_442, encoded by PA3043.
- 7,8-Dihydrofolate + H+ + Nicotinamide adenine dinucleotide phosphate - reduced -> Nicotinamide adenine dinucleotide phosphate + 5,6,7,8-Tetrahydrofolate in the cytoplasm. DHFRi, encoded by folA [PA0350].
- 2-Dehydro-D-gluconate + ATP C10H12N5O13P3 -> 6p2dglcn + ADP C10H12N5O10P2 + H+ in the cytoplasm. DHGLCNKi, encoded by PA2261.
- 6p2dglcn + H+ + Nicotinamide adenine dinucleotide phosphate - reduced -> 6-Phospho-D-gluconate + Nicotinamide adenine dinucleotide phosphate in the cytoplasm. PGC2Di, encoded by PA2263.
- 6-Phospho-D-gluconate + Nicotinamide adenine dinucleotide phosphate -> CO2 + Nicotinamide adenine dinucleotide phosphate - reduced + D-Ribulose 5-phosphate in the cytoplasm. PGDH, encoded by PA0743.
- 6-Phospho-D-gluconate -> 2-Dehydro-3-deoxy-D-gluconate 6-phosphate + H2O in the cytoplasm. PGDHY, encoded by edd [PA3194].
- 2-Dehydro-3-deoxy-D-gluconate 6-phosphate -> Glyceraldehyde 3-phosphate + Pyruvate in the cytoplasm. EDA_487, encoded by PA3131.
- Glyceraldehyde 3-phosphate + H2O + Nicotinamide adenine dinucleotide phosphate -> 3-Phospho-D-glycerate + 2 H+ + Nicotinamide adenine dinucleotide phosphate - reduced in the cytoplasm. GAPDy1_580, encoded by PA2323.
- Glyceraldehyde 3-phosphate + H2O + Nicotinamide adenine dinucleotide phosphate -> 3-Phospho-D-glycerate + 2 H+ + Nicotinamide adenine dinucleotide phosphate - reduced in the cytoplasm. GAPDy1_581, encoded by PA3001.
- Glyceraldehyde 3-phosphate + Sedoheptulose 7-phosphate -> D-Erythrose 4-phosphate + D-Fructose 6-phosphate in the cytoplasm. TAL_f, encoded by tal [PA2796].
- D-Erythrose 4-phosphate + H2O + Phosphoenolpyruvate -> 2-Dehydro-3-deoxy-D-arabino-heptonate 7-phosphate + Phosphate in the cytoplasm. DAHPS_414, encoded by PA1750.
- D-Erythrose 4-phosphate + H2O + Phosphoenolpyruvate -> 2-Dehydro-3-deoxy-D-arabino-heptonate 7-phosphate + Phosphate in the cytoplasm. DAHPS_415, encoded by PA2943.
- D-Erythrose 4-phosphate + D-Fructose 6-phosphate -> Glyceraldehyde 3-phosphate + Sedoheptulose 7-phosphate in the cytoplasm. TAL_b, encoded by tal [PA2796].
- D-Fructose 6-phosphate -> D-Mannose 6-phosphate in the cytoplasm. MAN6PI_b_958, encoded by algA [PA3551].
- D-Mannose 6-phosphate -> D-Fructose 6-phosphate in the cytoplasm. MAN6PI_f_957, encoded by algA [PA3551].
- D-Fructose 6-phosphate -> D-Mannose 6-phosphate in the cytoplasm. MAN6PI_b_960, encoded by wbpW [PA5452].
- D-Mannose 6-phosphate -> D-Fructose 6-phosphate in the cytoplasm. MAN6PI_f_959, encoded by wbpW [PA5452].
- 2-Dehydro-3-deoxy-D-gluconate 6-phosphate -> Glyceraldehyde 3-phosphate + Pyruvate in the cytoplasm. EDA_488, encoded by PA3181.
- 2,3-diketo-5-methylthio-1-phosphopentane + H2O -> 1 2 dihydroxy 3 keto 5 methylthiopentene C6H8O3S + 2 H+ + Phosphate in the cytoplasm. ENPHE1, encoded by masA [PA1685].
- ATP C10H12N5O13P3 + D-Fructose 1-phosphate -> ADP C10H12N5O10P2 + D-Fructose 1,6-bisphosphate + H+ in the cytoplasm. F1PK, encoded by fruK [PA3561].
- 10-Formyltetrahydrofolate + H2O -> Formate + H+ + 5,6,7,8-Tetrahydrofolate in the cytoplasm. FTHFD_540, encoded by purU1 [PA4314].
- ATP C10H12N5O13P3 + Formate + N1-(5-Phospho-D-ribosyl)glycinamide -> ADP C10H12N5O10P2 + N2-Formyl-N1-(5-phospho-D-ribosyl)glycinamide + H+ + Phosphate in the cytoplasm. GART_585, encoded by ackA [PA0836].
- ATP C10H12N5O13P3 + Formate + N1-(5-Phospho-D-ribosyl)glycinamide -> ADP C10H12N5O10P2 + N2-Formyl-N1-(5-phospho-D-ribosyl)glycinamide + H+ + Phosphate in the cytoplasm. GART_586, encoded by purT [PA3751].
- 10-Formyltetrahydrofolate + H2O -> Formate + H+ + 5,6,7,8-Tetrahydrofolate in the cytoplasm. FTHFD_541, encoded by purU2 [PA5420].
- L-Glutamate 1-semialdehyde -> 5-Amino-4-oxopentanoate in the cytoplasm. G1SATi_559, encoded by hemL [PA3977].
- L-Glutamate 1-semialdehyde -> 5-Amino-4-oxopentanoate in the cytoplasm. G1SATi_560, encoded by PA4088.
- L-Glutamate 1-semialdehyde -> 5-Amino-4-oxopentanoate in the cytoplasm. G1SATi_561, encoded by PA5523.
- 10-Formyltetrahydrofolate + N1-(5-Phospho-D-ribosyl)glycinamide -> N2-Formyl-N1-(5-phospho-D-ribosyl)glycinamide + H+ + 5,6,7,8-Tetrahydrofolate in the cytoplasm. GARFTi_582, encoded by ackA [PA0836].
- 10-Formyltetrahydrofolate + N1-(5-Phospho-D-ribosyl)glycinamide -> N2-Formyl-N1-(5-phospho-D-ribosyl)glycinamide + H+ + 5,6,7,8-Tetrahydrofolate in the cytoplasm. GARFTi_583, encoded by purN [PA0944].
- 10-Formyltetrahydrofolate + N1-(5-Phospho-D-ribosyl)glycinamide -> N2-Formyl-N1-(5-phospho-D-ribosyl)glycinamide + H+ + 5,6,7,8-Tetrahydrofolate in the cytoplasm. GARFTi_584, encoded by purT [PA3751].
- gdpdp + H2O -> GDP C10H12N5O11P2 + Diphosphate in the cytoplasm. GDPDP3PH, encoded by spoT [PA5338].
- GDP D mannose C16H23N5O16P2 -> gdpddm + H2O in the cytoplasm. GDPMD, encoded by gmd [PA5453].
- gdpddm + 3 H+ + Nicotinamide adenine dinucleotide phosphate - reduced -> gdpdr + Nicotinamide adenine dinucleotide phosphate in the cytoplasm. GDPMR_b, encoded by rmd [PA5454].
- gdpdr + Nicotinamide adenine dinucleotide phosphate -> gdpddm + 3 H+ + Nicotinamide adenine dinucleotide phosphate - reduced in the cytoplasm. GDPMR_f, encoded by rmd [PA5454].
- gdpdr + glcnacppund -> rha1glcnacppund + UMP C9H11N2O9P in the cytoplasm. RHA1GLCNACPPUNDs, encoded by wbpZ [PA5447].
- 2 gdpdr + rha1glcnacppund -> 2 GMP C10H12N5O8P + rha3glcnacppund in the cytoplasm. RHA3GLCNACPPUNDs, encoded by wbpY [PA5448].
- gdpdr + rha3glcnacppund -> GMP C10H12N5O8P + rha4glcnacppund in the cytoplasm. RHA4GLCNACPPUNDs, encoded by wbpX [PA5449].
- rha4glcnacppund -> Undecaprenyl diphosphate in the cytoplasm. DM_rha4glcnacppund_c, no gene assigned. Closed in the default model.
- H2O + O2 + Sarcosine C3H7NO2 -> Glyoxylate + Hydrogen peroxide + mea in the cytoplasm. GLYOS_702, encoded by PA0534.
- H2O + O2 + Sarcosine C3H7NO2 -> Glyoxylate + Hydrogen peroxide + mea in the cytoplasm. GLYOS_703, encoded by PA1028.
- H2O + O2 + Sarcosine C3H7NO2 -> Glyoxylate + Hydrogen peroxide + mea in the cytoplasm. GLYOS_704, encoded by PA1267.
- H2O + O2 + Sarcosine C3H7NO2 -> Glyoxylate + Hydrogen peroxide + mea in the cytoplasm. GLYOS_705, encoded by PA1489.
- H2O + O2 + Sarcosine C3H7NO2 -> Glyoxylate + Hydrogen peroxide + mea in the cytoplasm. GLYOS_706, encoded by PA1565.
- H2O + O2 + Sarcosine C3H7NO2 -> Glyoxylate + Hydrogen peroxide + mea in the cytoplasm. GLYOS_707, encoded by PA1567.
- H2O + O2 + Sarcosine C3H7NO2 -> Glyoxylate + Hydrogen peroxide + mea in the cytoplasm. GLYOS_708, encoded by PA1918.
- H2O + O2 + Sarcosine C3H7NO2 -> Glyoxylate + Hydrogen peroxide + mea in the cytoplasm. GLYOS_709, encoded by hcnC [PA2195].
- H2O + O2 + Sarcosine C3H7NO2 -> Glyoxylate + Hydrogen peroxide + mea in the cytoplasm. GLYOS_710, encoded by PA2776.
- H2O + O2 + Sarcosine C3H7NO2 -> Glyoxylate + Hydrogen peroxide + mea in the cytoplasm. GLYOS_711, encoded by PA3424.
- H2O + O2 + Sarcosine C3H7NO2 -> Glyoxylate + Hydrogen peroxide + mea in the cytoplasm. GLYOS_712, encoded by PA3456.
- H2O + O2 + Sarcosine C3H7NO2 -> Glyoxylate + Hydrogen peroxide + mea in the cytoplasm. GLYOS_713, encoded by dauA [PA3863].
- H2O + O2 + Sarcosine C3H7NO2 -> Glyoxylate + Hydrogen peroxide + mea in the cytoplasm. GLYOS_714, encoded by PA4548.
- H2O + O2 + Sarcosine C3H7NO2 -> Glyoxylate + Hydrogen peroxide + mea in the cytoplasm. GLYOS_715, encoded by PA5145.
- H2O + O2 + Sarcosine C3H7NO2 -> Glyoxylate + Hydrogen peroxide + mea in the cytoplasm. GLYOS_716, encoded by PA5309.
- GTP C10H12N5O14P3 + H2O -> 2-Amino-4-hydroxy-6-(erythro-1,2,3-trihydroxypropyl)dihydropteridine triphosphate + Formate + H+ in the cytoplasm. GTPCI_733, encoded by folE2 [PA1674].
- GTP C10H12N5O14P3 + H2O -> 2-Amino-4-hydroxy-6-(erythro-1,2,3-trihydroxypropyl)dihydropteridine triphosphate + Formate + H+ in the cytoplasm. GTPCI_734, encoded by folE1 [PA3438].
- GTP C10H12N5O14P3 + 3 H2O -> 2 5 Diamino 6 hydroxy 4 5 phosphoribosylamino pyrimidine C9H14N5O8P + Formate + 2 H+ + Diphosphate in the cytoplasm. GTPCII_735, encoded by ribA [PA4047].
- GTP C10H12N5O14P3 + 3 H2O -> 2 5 Diamino 6 hydroxy 4 5 phosphoribosylamino pyrimidine C9H14N5O8P + Formate + 2 H+ + Diphosphate in the cytoplasm. GTPCII_736, encoded by ribB [PA4054].
- 3-Hydroxy-2-methylpropanoate + Nicotinamide adenine dinucleotide -> 2-Methyl-3-oxopropanoate + H+ + Nicotinamide adenine dinucleotide - reduced in the cytoplasm. HIBD_805, encoded by PA0743.
- 2-Methyl-3-oxopropanoate + Coenzyme A + Nicotinamide adenine dinucleotide -> CO2 + Nicotinamide adenine dinucleotide - reduced + Propanoyl-CoA in the cytoplasm. MMSAD1_1004, encoded by PA0130.
- 2-Methyl-3-oxopropanoate + Coenzyme A + Nicotinamide adenine dinucleotide -> CO2 + Nicotinamide adenine dinucleotide - reduced + Propanoyl-CoA in the cytoplasm. MMSAD1_1005, encoded by PA0747.
- 2-Methyl-3-oxopropanoate + Coenzyme A + Nicotinamide adenine dinucleotide -> CO2 + Nicotinamide adenine dinucleotide - reduced + Propanoyl-CoA in the cytoplasm. MMSAD1_1006, encoded by mmsA [PA3570].
- 3-Hydroxy-2-methylpropanoate + Nicotinamide adenine dinucleotide -> 2-Methyl-3-oxopropanoate + H+ + Nicotinamide adenine dinucleotide - reduced in the cytoplasm. HIBD_806, encoded by PA2199.
- 3-Hydroxy-2-methylpropanoate + Nicotinamide adenine dinucleotide -> 2-Methyl-3-oxopropanoate + H+ + Nicotinamide adenine dinucleotide - reduced in the cytoplasm. HIBD_807, encoded by mmsB [PA3569].
- 2 Amino 4 hydroxy 6 hydroxymethyl 7 8 dihydropteridine C7H9N5O2 + ATP C10H12N5O13P3 -> 2 Amino 4 hydroxy 6 hydroxymethyl 7 8 dihydropteridine diphosphate C7H8N5O8P2 + AMP C10H12N5O7P + H+ in the cytoplasm. HPPK_841, encoded by PA0583.
- 2 Amino 4 hydroxy 6 hydroxymethyl 7 8 dihydropteridine C7H9N5O2 + ATP C10H12N5O13P3 -> 2 Amino 4 hydroxy 6 hydroxymethyl 7 8 dihydropteridine diphosphate C7H8N5O8P2 + AMP C10H12N5O7P + H+ in the cytoplasm. HPPK_842, encoded by folK [PA4728].
- H2O + Isochorismate -> 2,3-Dihydro-2,3-dihydroxybenzoate + Pyruvate in the cytoplasm. ICHORT_860, encoded by phzD2 [PA1902].
- H2O + Isochorismate -> 2,3-Dihydro-2,3-dihydroxybenzoate + Pyruvate in the cytoplasm. ICHORT_861, encoded by phzD1 [PA4213].
- 3-Carboxy-2-hydroxy-4-methylpentanoate + Nicotinamide adenine dinucleotide -> 4-Methyl-2-oxopentanoate + CO2 + Nicotinamide adenine dinucleotide - reduced in the cytoplasm. IPMD__2, encoded by leuB [PA3118].
- 4-Methyl-2-oxopentanoate + H+ + Lipoamide C8H15NOS2 -> S 3 Methylbutanoyl dihydrolipoamide C13H25NO2S2 + CO2 in the cytoplasm. ODHi, encoded by bkdA1 [PA2247].
- S 3 Methylbutanoyl dihydrolipoamide C13H25NO2S2 + Coenzyme A -> Dihydrolipoamide C8H17NOS2 + Isovaleryl-CoA in the cytoplasm. 3MBT, encoded by sucB [PA1586].
- Dihydrolipoamide C8H17NOS2 + Nicotinamide adenine dinucleotide -> H+ + Lipoamide C8H15NOS2 + Nicotinamide adenine dinucleotide - reduced in the cytoplasm. PDHe3c, encoded by lpdG [PA1587].
- (S)-3-Methyl-2-oxopentanoate + H+ + Lipoamide C8H15NOS2 -> 2mbutdhla + CO2 in the cytoplasm. ODH2i, encoded by bkdA1 [PA2247].
- 2mbutdhla + Coenzyme A -> 2-Methylbutanoyl-CoA + Dihydrolipoamide C8H17NOS2 in the cytoplasm. 2MBDT, encoded by sucB [PA1586].
- 2-Methylbutanoyl-CoA + Flavin adenine dinucleotide oxidized -> Trans-2-Methylbut-2-enoyl-CoA + Flavin adenine dinucleotide reduced in the cytoplasm. ACOAD10_f, encoded by PA0879.
- Trans-2-Methylbut-2-enoyl-CoA + Flavin adenine dinucleotide reduced -> 2-Methylbutanoyl-CoA + Flavin adenine dinucleotide oxidized in the cytoplasm. ACOAD10_b, encoded by PA0879.
- (S)-2-Aceto-2-hydroxybutanoate + H+ + Nicotinamide adenine dinucleotide phosphate - reduced -> (R)-2,3-Dihydroxy-3-methylpentanoate + Nicotinamide adenine dinucleotide phosphate in the cytoplasm. KARA2i, encoded by ilvC [PA4694].
- H2O + kynr__L -> L-Alanine + Anthranilate in the cytoplasm. KYNASE2, encoded by kynU [PA2080].
- Reduced glutathione + Methylglyoxal -> (R)-S-Lactoylglutathione in the cytoplasm. LGTHL_924, encoded by gloA2 [PA0710].
- Reduced glutathione + Methylglyoxal -> (R)-S-Lactoylglutathione in the cytoplasm. LGTHL_925, encoded by gloA1 [PA3524].
- Reduced glutathione + Methylglyoxal -> (R)-S-Lactoylglutathione in the cytoplasm. LGTHL_926, encoded by gloA3 [PA5111].
- H+ + Malonyl-[acyl-carrier protein] -> Acetyl-ACP + CO2 in the cytoplasm. MACPD_938, encoded by fabF2 [PA1373].
- Acetyl-ACP + H+ + Malonyl-[acyl-carrier protein] -> ACP + Acetoacetyl-ACP + CO2 in the cytoplasm. ACMAT1_64, encoded by fabB [PA1609].
- Acetoacetyl-ACP + H+ + Nicotinamide adenine dinucleotide phosphate - reduced -> 3R 3 Hydroxybutanoyl acyl carrier protein C4H7O2X + Nicotinamide adenine dinucleotide phosphate in the cytoplasm. HBUR1_749, encoded by PA1827.
- 3R 3 Hydroxybutanoyl acyl carrier protein C4H7O2X -> But 2 enoyl acyl carrier protein C4H5OX + H2O in the cytoplasm. HBUHL1_747, encoded by fabA [PA1610].
- But 2 enoyl acyl carrier protein C4H5OX + H+ + Nicotinamide adenine dinucleotide - reduced -> Butyryl-ACP (n-C4:0ACP) + Nicotinamide adenine dinucleotide in the cytoplasm. Butyryl acyl carrier proteinmalonyl CoA C acyltransferase, encoded by fabI [PA1806].
- Butyryl-ACP (n-C4:0ACP) + H+ + Malonyl-[acyl-carrier protein] -> 3 Oxohexanoyl acyl carrier protein C6H9O2X + ACP + CO2 in the cytoplasm. Butyryl acyl carrier proteinmalonyl acyl carrier proteinC acyltransferase decarboxylating, encoded by fabB [PA1609].
- 3 Oxohexanoyl acyl carrier protein C6H9O2X + H+ + Nicotinamide adenine dinucleotide phosphate - reduced -> R 3 Hydroxyhexanoyl acp C6H11O2X + Nicotinamide adenine dinucleotide phosphate in the cytoplasm. HHYR2_798, encoded by PA1827.
- R 3 Hydroxyhexanoyl acp C6H11O2X -> Trans Hex 2 enoyl acp C6H9OX + H2O in the cytoplasm. HHYHL2_796, encoded by fabA [PA1610].
- Trans Hex 2 enoyl acp C6H9OX + H+ + Nicotinamide adenine dinucleotide - reduced -> Hexanoyl-ACP (n-C6:0ACP) + Nicotinamide adenine dinucleotide in the cytoplasm. Hexanoyl acyl carrier proteinmalonyl CoA C acyltransferase, encoded by fabI [PA1806].
- H+ + Hexanoyl-ACP (n-C6:0ACP) + Malonyl-[acyl-carrier protein] -> 3-oxooctanoyl-acp + ACP + CO2 in the cytoplasm. Hexanoyl acyl carrier proteinmalonyl acyl carrier protein C acyltransferase, encoded by fabB [PA1609].
- 3-oxooctanoyl-acp + H+ + Nicotinamide adenine dinucleotide phosphate - reduced -> R-3-Hydroxyoctanoyl-acyl-carrier protein + Nicotinamide adenine dinucleotide phosphate in the cytoplasm. HOCR3_829, encoded by PA1827.
- R-3-Hydroxyoctanoyl-acyl-carrier protein -> Trans Oct 2 enoyl acp C8H13OX + H2O in the cytoplasm. HOCHL3_827, encoded by fabA [PA1610].
- Trans Oct 2 enoyl acp C8H13OX + H+ + Nicotinamide adenine dinucleotide - reduced -> Nicotinamide adenine dinucleotide + Octodecanoyl-ACP in the cytoplasm. Octanoyl acyl carrier proteinmalonyl CoA C acyltransferase, encoded by fabI [PA1806].
- H+ + Malonyl-[acyl-carrier protein] + Octodecanoyl-ACP -> 3 Oxodecanoyl acyl carrier protein C10H17O2X + ACP + CO2 in the cytoplasm. Octanoyl acyl carrier proteinmalonyl acyl carrier protein C acyltransferase decarboxylating, encoded by fabB [PA1609].
- 3 Oxodecanoyl acyl carrier protein C10H17O2X + H+ + Nicotinamide adenine dinucleotide phosphate - reduced -> 3R 3 Hydroxydecanoyl acyl carrier protein C10H19O2X + Nicotinamide adenine dinucleotide phosphate in the cytoplasm. HDER4_770, encoded by PA1827.
- 3R 3 Hydroxydecanoyl acyl carrier protein C10H19O2X -> Trans Dec 2 enoyl acyl carrier protein C10H17OX + H2O in the cytoplasm. HDEHL4_768, encoded by fabA [PA1610].
- Trans Dec 2 enoyl acyl carrier protein C10H17OX + H+ + Nicotinamide adenine dinucleotide - reduced -> Decanoyl acyl carrier protein C10H19OX + Nicotinamide adenine dinucleotide in the cytoplasm. Decanoyl acyl carrier proteinmalonyl CoA C acyltransferase, encoded by fabI [PA1806].
- Decanoyl acyl carrier protein C10H19OX + H+ + Malonyl-[acyl-carrier protein] -> 3-oxododecanoyl-acp + ACP + CO2 in the cytoplasm. Decanoyl acyl carrier proteinmalonyl acyl carrier protein C acyltransferase, encoded by fabB [PA1609].
- 3-oxododecanoyl-acp + H+ + Nicotinamide adenine dinucleotide phosphate - reduced -> R 3 Hydroxydodecanoyl acyl carrier protein C12H23O2X + Nicotinamide adenine dinucleotide phosphate in the cytoplasm. HDDR5_761, encoded by PA1827.
- R 3 Hydroxydodecanoyl acyl carrier protein C12H23O2X -> Trans Dodec 2 enoyl acyl carrier protein C12H21OX + H2O in the cytoplasm. HDDHL5_759, encoded by fabA [PA1610].
- Trans Dodec 2 enoyl acyl carrier protein C12H21OX + H+ + Nicotinamide adenine dinucleotide - reduced -> Dodecanoyl-ACP (n-C12:0ACP) + Nicotinamide adenine dinucleotide in the cytoplasm. Dodecanoyl acyl carrier protein malonyl CoA C acyltransferase, encoded by fabI [PA1806].
- Dodecanoyl-ACP (n-C12:0ACP) + 0.5 O2 -> 2hddACP in the cytoplasm. 2HDDACPs_14, encoded by lpxO2 [PA0936].
- 2hddACP + PA_lipidApre + Dodecanoyl-ACP (n-C12:0ACP) -> 2 ACP + PA_lipidA in the cytoplasm. PA_LIPDA_1153, encoded by PA0011.
- 2hddACP + PA_lipidApre + Dodecanoyl-ACP (n-C12:0ACP) -> 2 ACP + PA_lipidA in the cytoplasm. PA_LIPDA_1154, encoded by PA3242.
- Dodecanoyl-ACP (n-C12:0ACP) + 0.5 O2 -> 2hddACP in the cytoplasm. 2HDDACPs_15, encoded by lpxO1 [PA4512].
- Dodecanoyl-ACP (n-C12:0ACP) + H+ + Malonyl-[acyl-carrier protein] -> 3 Oxotetradecanoyl acyl carrier protein C14H25O2X + ACP + CO2 in the cytoplasm. Dodecanoyl acyl carrier proteinmalonyl acyl carrier protein C acyltransferase, encoded by fabB [PA1609].
- 3 Oxotetradecanoyl acyl carrier protein C14H25O2X + H+ + Nicotinamide adenine dinucleotide phosphate - reduced -> 3R 3 Hydroxytetradecanoyl acyl carrier protein C14H27O2X + Nicotinamide adenine dinucleotide phosphate in the cytoplasm. 3R 3 Hydroxytetradecanoyl acyl carrier proteinNADP oxidoreductase, encoded by fabG [PA2967].
- 3R 3 Hydroxytetradecanoyl acyl carrier protein C14H27O2X -> H2O + Cis-tetradec-7-enoyl-[acyl-carrier protein] (n-C14:1) in the cytoplasm. HTDHL6_853, encoded by fabA [PA1610].
- H+ + Nicotinamide adenine dinucleotide - reduced + Cis-tetradec-7-enoyl-[acyl-carrier protein] (n-C14:1) -> Myristoyl-ACP (n-C14:0ACP) + Nicotinamide adenine dinucleotide in the cytoplasm. MAT6, encoded by fabI [PA1806].
- Myristoyl-ACP (n-C14:0ACP) + 0.5 O2 -> 2hmyrsACP in the cytoplasm. 2HMYRSACPs_16, encoded by lpxO2 [PA0936].
- Myristoyl-ACP (n-C14:0ACP) + 0.5 O2 -> 2hmyrsACP in the cytoplasm. 2HMYRSACPs_17, encoded by lpxO1 [PA4512].
- H+ + Malonyl-[acyl-carrier protein] + Myristoyl-ACP (n-C14:0ACP) -> 3-oxohexadecanoyl-acp + ACP + CO2 in the cytoplasm. Tetradecanoyl acyl carrier proteinmalonyl acyl carrier protein C acyltransferase, encoded by fabB [PA1609].
- 3-oxohexadecanoyl-acp + H+ + Nicotinamide adenine dinucleotide phosphate - reduced -> R-3-hydroxypalmitoyl-acyl-carrierprotein- + Nicotinamide adenine dinucleotide phosphate in the cytoplasm. 3R 3 Hydroxypalmitoyl acyl carrier proteinNADP oxidoreductase, encoded by fabG [PA2967].
- R-3-hydroxypalmitoyl-acyl-carrierprotein- -> H2O + Cis-hexadec-9-enoyl-[acyl-carrier protein] (n-C16:1) in the cytoplasm. HHDHL7_792, encoded by fabA [PA1610].
- H+ + Cis-hexadec-9-enoyl-[acyl-carrier protein] (n-C16:1) + Nicotinamide adenine dinucleotide - reduced -> Nicotinamide adenine dinucleotide + Palmitoyl-ACP (n-C16:0ACP) in the cytoplasm. Hexadecanoyl acyl carrier proteinmalonyl CoA C acyltransferase, encoded by fabI [PA1806].
- Nicotinamide adenine dinucleotide + Palmitoyl-ACP (n-C16:0ACP) -> H+ + Cis-hexadec-9-enoyl-[acyl-carrier protein] (n-C16:1) + Nicotinamide adenine dinucleotide - reduced in the cytoplasm. Hexadecanoyl acyl carrier proteinmalonyl CoA C acyltransferase, encoded by fabI [PA1806].
- H+ + Malonyl-[acyl-carrier protein] + Palmitoyl-ACP (n-C16:0ACP) -> 3 Oxooctadecanoyl acp + ACP + CO2 in the cytoplasm. Hexadecanoyl acyl carrier proteinmalonyl acyl carrier protein C acyltransferase, encoded by fabB [PA1609].
- 3 Oxooctadecanoyl acp + H+ + Nicotinamide adenine dinucleotide phosphate - reduced -> 3R 3 Hydroxyoctadecanoyl acyl carrier protein + Nicotinamide adenine dinucleotide phosphate in the cytoplasm. 3R 3 Hydroxyoctadecanoyl acyl carrier proteinNADP oxidoreductase, encoded by fabG [PA2967].
- 3R 3 Hydroxyoctadecanoyl acyl carrier protein -> Trans Octadec 2 enoyl acyl carrier protein C18H33OX + H2O in the cytoplasm. HODHL8_836, encoded by fabA [PA1610].
- Trans Octadec 2 enoyl acyl carrier protein C18H33OX + H+ + Nicotinamide adenine dinucleotide - reduced -> Nicotinamide adenine dinucleotide + ocdACP in the cytoplasm. Octadecanoyl acyl carrier proteinmalonyl CoA C acyltransferase, encoded by fabI [PA1806].
- 3R 3 Hydroxyoctadecanoyl acyl carrier protein -> Trans Octadec 2 enoyl acyl carrier protein C18H33OX + H2O in the cytoplasm. HODHL8_837, encoded by fabZ [PA3645].
- R-3-hydroxypalmitoyl-acyl-carrierprotein- -> H2O + Cis-hexadec-9-enoyl-[acyl-carrier protein] (n-C16:1) in the cytoplasm. HHDHL7_793, encoded by fabZ [PA3645].
- 3R 3 Hydroxytetradecanoyl acyl carrier protein C14H27O2X -> H2O + Cis-tetradec-7-enoyl-[acyl-carrier protein] (n-C14:1) in the cytoplasm. HTDHL6_854, encoded by fabZ [PA3645].
- PA_lipidApre + 2 Dodecanoyl-ACP (n-C12:0ACP) -> 2 ACP + PA_lipidA in the cytoplasm. PA_LIPDA_2, encoded by PA3242.
- R 3 Hydroxydodecanoyl acyl carrier protein C12H23O2X -> Trans Dodec 2 enoyl acyl carrier protein C12H21OX + H2O in the cytoplasm. HDDHL5_760, encoded by fabZ [PA3645].
- R 3 Hydroxydodecanoyl acyl carrier protein C12H23O2X + PA_u3hga -> ACP + PA_u23ga + H+ in the cytoplasm. PA_U23GAAT, encoded by lpxD [PA3646].
- PA_lipidX + PA_u23ga -> PA_lipidAds + H+ + UDP C9H11N2O12P2 in the cytoplasm. PA_LPADSS, encoded by lpxB [PA3643].
- PA_lipidAds + ATP C10H12N5O13P3 -> PA_lipidApre + ADP C10H12N5O10P2 + H+ in the cytoplasm. PA_TDSK, encoded by lpxK [PA2981].
- PA_u23ga + H2O -> PA_lipidX + 2 H+ + UMP C9H11N2O9P in the cytoplasm. PA_USHD, no gene assigned.
- 3-oxododecanoyl-acp + H+ + Nicotinamide adenine dinucleotide phosphate - reduced -> R 3 Hydroxydodecanoyl acyl carrier protein C12H23O2X + Nicotinamide adenine dinucleotide phosphate in the cytoplasm. HDDR5_762, encoded by fabG [PA2967].
- 3-oxododecanoyl-acp + H+ + Nicotinamide adenine dinucleotide phosphate - reduced -> R 3 Hydroxydodecanoyl acyl carrier protein C12H23O2X + Nicotinamide adenine dinucleotide phosphate in the cytoplasm. HDDR5_763, encoded by PA3106.